# Metabolic pathways - Citrobacter sp. CRE-46 (part 6 of 10)
KEGG pathway cie01100
Organism: Citrobacter sp. CRE-46 (Prokaryotes > Bacteria > Enterobacteria > Citrobacter)
Derived from the reference map by orthology, which does not show that the pathway is active here.
Only part of this genome's gene assignments is listed here.

Methylaspartate cycle (module M00740, partly present):
14) (S)-Malate <=> Oxaloacetate. Reaction R00342 (AN232_07065), as in step 10 of module M00009.

Cobalamin biosynthesis, aerobic, uroporphyrinogen III => precorrin 2 => cobyrinate a,c-diamide (module M00925, partly present):
1) Uroporphyrinogen III <=> Precorrin 2. Reaction R03194 (cobA, AN232_04000), as in step 6 of module M00846.
2) Precorrin 2 <=> Precorrin 3A. S-Adenosyl-L-methionine + Precorrin 2 <=> S-Adenosyl-L-homocysteine + Precorrin 3A + H+ (R03948, EC 2.1.1.130). Catalysed by precorrin-2/cobalt-factor-2 C20-methyltransferase: AN232_14075.
3) Precorrin 3A <=> Precorrin 3B. Reaction R05217.
4) Precorrin 3B <=> Precorrin 4. S-Adenosyl-L-methionine + Precorrin 3B <=> S-Adenosyl-L-homocysteine + Precorrin 4 (R05180, EC 2.1.1.131). Catalysed by precorrin-3B C17-methyltransferase / cobalt-factor III methyltransferase: cobJ.
5) Precorrin 4 <=> Precorrin 5. S-Adenosyl-L-methionine + Precorrin 4 <=> S-Adenosyl-L-homocysteine + Precorrin 5 (R05181, EC 2.1.1.133). Catalysed by precorrin-4/cobalt-precorrin-4 C11-methyltransferase: cbiF.
6) Precorrin 5 <=> Precorrin 6X. Reaction R05219.
7) Precorrin 6X <=> Precorrin 6Y. Precorrin 6Y + NADP+ <=> Precorrin 6X + NADPH + H+ (R05150, EC 1.3.1.54). Catalysed by precorrin-6A/cobalt-precorrin-6A reductase: AN232_14065.
8) Precorrin 6Y <=> Precorrin 8X. Reaction R05149.
9) Precorrin 8X <=> Hydrogenobyrinate (R05177, EC 5.4.99.61). Catalysed by precorrin-8X/cobalt-precorrin-8 methylmutase: AN232_14030.
10) Hydrogenobyrinate <=> Hydrogenobyrinate a,c diamide. Hydrogenobyrinate + 2 L-Glutamine + 2 ATP + 2 H2O <=> Hydrogenobyrinate a,c diamide + 2 Orthophosphate + 2 L-Glutamate + 2 ADP (R05224, EC 6.3.5.9). Catalysed by cobyrinic acid a,c-diamide synthase: AN232_14020.
11) Hydrogenobyrinate a,c diamide <=> Cob(II)yrinate a,c diamide. Hydrogenobyrinate a,c diamide + Cobalt ion + ATP + H2O <=> Cob(II)yrinate a,c diamide + Orthophosphate + ADP + H+ (R05227, EC 6.6.1.2). Catalysed by cobaltochelatase CobS: AN232_27370.

Adenine ribonucleotide degradation, AMP => Urate (module M00958, partly present):
1) AMP <=> IMP. Reaction R00181.
2) IMP <=> Inosine. IMP + H2O <=> Inosine + Orthophosphate (R01126, EC 3.1.3.5). Catalysed by 5'-nucleotidase: AN232_23000; 5'/3'-nucleotidase: AN232_09615; 5'-nucleotidase / UDP-sugar diphosphatase: ushA (AN232_23870).
3) From the substrate of step 1: AMP <=> Adenosine. AMP + H2O <=> Adenosine + Orthophosphate (R00183, EC 3.1.3.5). Catalysed by 5'-nucleotidase: AN232_23000; 5'/3'-nucleotidase: AN232_09615; 5'-nucleotidase / UDP-sugar diphosphatase: ushA.
4) Adenosine <=> Inosine. Adenosine + H2O <=> Inosine + Ammonia (R01560, EC 3.5.4.4). Catalysed by adenosine deaminase: AN232_18510; purine-nucleoside/S-methyl-5'-thioadenosine phosphorylase / adenosine deaminase: AN232_10595.
5) Inosine <=> Hypoxanthine. Inosine + Orthophosphate <=> Hypoxanthine + alpha-D-Ribose 1-phosphate (R01863, EC 2.4.2.1). Catalysed by purine-nucleoside phosphorylase: AN232_11655; purine-nucleoside phosphorylase: deoD (AN232_00270), deoD (AN232_20725); purine-nucleoside/S-methyl-5'-thioadenosine phosphorylase / adenosine deaminase: AN232_10595; purine/pyrimidine-nucleoside phosphorylase: AN232_24440.
6) Hypoxanthine <=> Xanthine. Reaction R01768 or R01769.
7) Xanthine <=> Urate. Reaction R02103 or R02107.

GABA (gamma-Aminobutyrate) shunt (module M00027, partly present):
1) L-Glutamate <=> 4-Aminobutanoate. Reaction R00261.
2) 4-Aminobutanoate <=> Succinate semialdehyde. 4-Aminobutanoate + 2-Oxoglutarate <=> Succinate semialdehyde + L-Glutamate (R01648, EC 2.6.1.19). Catalysed by 4-aminobutyrate aminotransferase: AN232_18825; 4-aminobutyrate aminotransferase / (S)-3-amino-2-methylpropionate transaminase / 5-aminovalerate transaminase: AN232_10165.
3) Succinate semialdehyde <=> Succinate. Succinate semialdehyde + NAD+ + H2O <=> Succinate + NADH + H+ (R00713, EC 1.2.1.16, 1.2.1.24). Catalysed by succinate-semialdehyde dehydrogenase / glutarate-semialdehyde dehydrogenase: AN232_10170; succinate-semialdehyde dehydrogenase: AN232_18115. Alternatively: Succinate semialdehyde + NADP+ + H2O <=> Succinate + NADPH + H+ (R00714, EC 1.2.1.16, 1.2.1.79). Catalysed by succinate-semialdehyde dehydrogenase / glutarate-semialdehyde dehydrogenase: AN232_10170; succinate-semialdehyde dehydrogenase: AN232_18115.

C1-unit interconversion, prokaryotes (module M00140, partly present):
1) Tetrahydrofolate <=> 5,10-Methylenetetrahydrofolate. 5,10-Methylenetetrahydrofolate + Glycine + H2O <=> Tetrahydrofolate + L-Serine (R00945, EC 2.1.2.1). Catalysed by glycine hydroxymethyltransferase: AN232_10830.
2) 5,10-Methylenetetrahydrofolate <=> 5,10-Methenyltetrahydrofolate. 5,10-Methylenetetrahydrofolate + NADP+ <=> 5,10-Methenyltetrahydrofolate + NADPH (R01220, EC 1.5.1.5). Catalysed by methylenetetrahydrofolate dehydrogenase (NADP+) / methenyltetrahydrofolate cyclohydrolase: AN232_23630.
3) 5,10-Methenyltetrahydrofolate <=> 10-Formyltetrahydrofolate. 5,10-Methenyltetrahydrofolate + H2O <=> 10-Formyltetrahydrofolate + H+ (R01655, EC 3.5.4.9). Catalysed by methylenetetrahydrofolate dehydrogenase (NADP+) / methenyltetrahydrofolate cyclohydrolase: AN232_23630.
4) 10-Formyltetrahydrofolate <=> Tetrahydrofolate. Reaction R00943.

Isoleucine biosynthesis, pyruvate => 2-oxobutanoate (module M00535, partly present):
1) Pyruvate <=> (R)-2-Methylmalate. Reaction R07399.
2) (R)-2-Methylmalate <=> 2-Methylmaleate. (R)-2-Methylmalate <=> 2-Methylmaleate + H2O (R03896, EC 4.2.1.35). Catalysed by 3-isopropylmalate/(R)-2-methylmalate dehydratase large subunit: leuC; 3-isopropylmalate/(R)-2-methylmalate dehydratase small subunit: leuD.
3) 2-Methylmaleate <=> D-erythro-3-Methylmalate. 2-Methylmaleate + H2O <=> D-erythro-3-Methylmalate (R03898, EC 4.2.1.35). Catalysed by 3-isopropylmalate/(R)-2-methylmalate dehydratase large subunit: leuC; 3-isopropylmalate/(R)-2-methylmalate dehydratase small subunit: leuD.
4) D-erythro-3-Methylmalate <=> 2-Oxobutanoate. 2-Oxobutanoate + CO2 + NADH + H+ <=> D-erythro-3-Methylmalate + NAD+ (R00994, EC 1.1.1.85). Catalysed by 3-isopropylmalate dehydrogenase: leuB.

Cysteine biosynthesis, methionine => cysteine (module M00609, partly present):
1) L-Methionine <=> S-Adenosyl-L-methionine. Orthophosphate + Diphosphate + S-Adenosyl-L-methionine <=> ATP + L-Methionine + H2O (R00177, EC 2.5.1.6). Catalysed by S-adenosylmethionine synthetase: metK (AN232_08620).
2) S-Adenosyl-L-methionine <=> S-Adenosyl-L-homocysteine. Reaction R10404.
3) S-Adenosyl-L-homocysteine <=> S-Ribosyl-L-homocysteine. S-Adenosyl-L-homocysteine + H2O <=> S-Ribosyl-L-homocysteine + Adenine (R00194, EC 3.2.2.9). Catalysed by adenosylhomocysteine nucleosidase: AN232_25670.
4) S-Ribosyl-L-homocysteine <=> L-Homocysteine. S-Ribosyl-L-homocysteine <=> (S)-4,5-Dihydroxypentane-2,3-dione + L-Homocysteine (R01291, EC 4.4.1.21). Catalysed by S-ribosylhomocysteine lyase: AN232_10030.
5) L-Homocysteine <=> L-Cystathionine. Reaction R10305.
6) L-Cystathionine <=> L-Cysteine. Reaction R01001.

Polyamine biosynthesis, arginine => agmatine => putrescine => spermidine (module M00133, partly present):
1) L-Arginine <=> Agmatine. L-Arginine <=> Agmatine + CO2 (R00566, EC 4.1.1.19). Catalysed by arginine decarboxylase: AN232_02235; arginine decarboxylase: AN232_08640.
2) Agmatine <=> Putrescine. Agmatine + H2O <=> Putrescine + Urea (R01157, EC 3.5.3.11). Catalysed by agmatinase: speB (AN232_08645).
3) New starting compound: S-Adenosyl-L-methionine <=> S-Adenosylmethioninamine. Reaction R00178.
4) S-Adenosylmethioninamine + Putrescine <=> Spermidine. Reaction R01920.

Guanine ribonucleotide degradation, GMP => Urate (module M00959, partly present):
1) GMP <=> Guanosine. GMP + H2O <=> Guanosine + Orthophosphate (R01227, EC 3.1.3.5). Catalysed by 5'-nucleotidase: AN232_23000; 5'/3'-nucleotidase: AN232_09615; 5'-nucleotidase / UDP-sugar diphosphatase: ushA.
2) Guanosine <=> Guanine. Guanosine + Orthophosphate <=> Guanine + alpha-D-Ribose 1-phosphate (R02147, EC 2.4.2.1). Catalysed by purine-nucleoside phosphorylase: AN232_11655; purine-nucleoside phosphorylase: deoD; purine-nucleoside/S-methyl-5'-thioadenosine phosphorylase / adenosine deaminase: AN232_10595; purine/pyrimidine-nucleoside phosphorylase: AN232_24440.
3) Guanine <=> Xanthine. Reaction R01676.
4) Xanthine <=> Urate. Reaction R02103 or R02107.

GDP-DDmanHep biosynthesis, sedoheptulose-7P => GDP-DDmanHep (module M01028, partly present):
1) Sedoheptulose 7-phosphate <=> D-glycero-alpha-D-manno-Heptose 7-phosphate (R09769, EC 5.3.1.28). Catalysed by D-sedoheptulose 7-phosphate isomerase: AN232_25300.
2) D-glycero-alpha-D-manno-Heptose 7-phosphate <=> D-glycero-alpha-D-manno-Heptose 1,7-bisphosphate. Reaction R09770.
3) D-glycero-alpha-D-manno-Heptose 1,7-bisphosphate <=> D-glycero-alpha-D-manno-Heptose 1-phosphate. D-glycero-alpha-D-manno-Heptose 1,7-bisphosphate + H2O <=> D-glycero-alpha-D-manno-Heptose 1-phosphate + Orthophosphate (R09771, EC 3.1.3.83). Catalysed by D-glycero-D-manno-heptose 1,7-bisphosphate phosphatase: AN232_25470.
4) D-glycero-alpha-D-manno-Heptose 1-phosphate <=> GDP-D-glycero-alpha-D-manno-heptose. Reaction R09772.

Further reactions:
3-Oxopropanoate <=> 3-Hydroxypropanoate. 3-Hydroxypropanoate + NADP+ <=> 3-Oxopropanoate + NADPH + H+ (R09289, EC 1.1.1.-). Catalysed by 3-hydroxy acid dehydrogenase / malonic semialdehyde reductase: AN232_18205.
3-Hydroxypropionyl-CoA <=> Propenoyl-CoA. 3-Hydroxypropionyl-CoA <=> Propenoyl-CoA + H2O (R03045, EC 4.2.1.17). Catalysed by 3-hydroxyacyl-CoA dehydrogenase / enoyl-CoA hydratase / 3-hydroxybutyryl-CoA epimerase: fadJ; 3-hydroxyacyl-CoA dehydrogenase / enoyl-CoA hydratase / 3-hydroxybutyryl-CoA epimerase / enoyl-CoA isomerase: fadB.
Propenoyl-CoA <=> Propanoyl-CoA. Propanoyl-CoA + NADP+ <=> Propenoyl-CoA + NADPH + H+ (R00919, EC 1.3.1.-). Catalysed by acrylyl-CoA reductase (NADPH): AN232_06975.
(R)-Methylmalonyl-CoA <=> Succinyl-CoA (R00833, EC 5.4.99.2). Catalysed by methylmalonyl-CoA mutase: AN232_08760.
2-Hydroxymuconate <=> gamma-Oxalocrotonate (R03966, EC 5.3.2.6). Catalysed by 4-oxalocrotonate tautomerase: AN232_17785, AN232_20090.
2-Hydroxy-5-methyl-cis,cis-muconate <=> 2-Oxo-5-methyl-cis-muconate (R05389, EC 5.3.2.6). Catalysed by 4-oxalocrotonate tautomerase: AN232_17785, AN232_20090.
Propanal <=> Propanoyl-CoA. Propanal + NAD+ + CoA <=> Propanoyl-CoA + NADH + H+ (R09097, EC 1.2.1.87). Catalysed by propionaldehyde dehydrogenase: AN232_13940.
3-Oxo-OPC8-CoA <=> OPC6-CoA. OPC6-CoA + Acetyl-CoA <=> CoA + 3-Oxo-OPC8-CoA (R07891, EC 2.3.1.16). Catalysed by acetyl-CoA acyltransferase: fadA, fadI.
3-Oxo-OPC6-CoA <=> OPC4-CoA. OPC4-CoA + Acetyl-CoA <=> CoA + 3-Oxo-OPC6-CoA (R07895, EC 2.3.1.16). Catalysed by acetyl-CoA acyltransferase: fadA, fadI.
3-Oxo-OPC4-CoA <=> (+)-7-Isojasmonic acid CoA. (+)-7-Isojasmonic acid CoA + Acetyl-CoA <=> CoA + 3-Oxo-OPC4-CoA (R07899, EC 2.3.1.16). Catalysed by acetyl-CoA acyltransferase: fadA, fadI.
(R)-3-Hydroxybutanoyl-CoA <=> Crotonoyl-CoA. (R)-3-Hydroxybutanoyl-CoA <=> Crotonoyl-CoA + H2O (R03027, EC 4.2.1.55). Catalysed by 3-hydroxybutyryl-CoA dehydratase: AN232_13780.
5'-Methylthioadenosine <=> 5-Methylthio-D-ribose. 5'-Methylthioadenosine + H2O <=> Adenine + 5-Methylthio-D-ribose (R01401, EC 3.2.2.9). Catalysed by adenosylhomocysteine nucleosidase: AN232_25670.
5'-Methylthioadenosine <=> S-Methyl-5-thio-D-ribose 1-phosphate. 5'-Methylthioadenosine + Orthophosphate <=> Adenine + S-Methyl-5-thio-D-ribose 1-phosphate (R01402, EC 2.4.2.28). Catalysed by purine-nucleoside/S-methyl-5'-thioadenosine phosphorylase / adenosine deaminase: AN232_10595.
4-Methylthio-2-oxobutanoic acid <=> L-Methionine. 4-Methylthio-2-oxobutanoic acid + L-Glutamate <=> L-Methionine + 2-Oxoglutarate (R07396, EC 2.6.1.57). Catalysed by aromatic-amino-acid transaminase: AN232_02580.
trans-Anhydromevalonate 5-phosphate <=> Isopentenyl phosphate. trans-Anhydromevalonate 5-phosphate <=> Isopentenyl phosphate + CO2 (R12895, EC 4.1.1.126). Catalysed by flavin prenyltransferase: AN232_08920, AN232_09640, AN232_12260.
L-Lysine <=> D-Lysine (R00460, EC 5.1.1.10). Catalysed by amino-acid racemase: AN232_09185.
2-Oxoadipate <=> (R)-2-Hydroxyglutarate. 2-Oxoadipate + Oxygen <=> (R)-2-Hydroxyglutarate + CO2 (R13011, EC 1.13.11.93). Catalysed by 2-oxoadipate dioxygenase/decarboxylase: AN232_17495.
(R)-2-Hydroxyglutarate <=> 2-Oxoglutarate (R13036, EC 1.1.-.-). Catalysed by (R)-2-hydroxyglutarate dehydrogenase: AN232_19050.
Hydroxypyruvate <=> D-Glycerate. D-Glycerate + NAD+ <=> Hydroxypyruvate + NADH + H+ (R01388, EC 1.1.1.81). Catalysed by glyoxylate/hydroxypyruvate/2-ketogluconate reductase: AN232_05415; glyoxylate/hydroxypyruvate reductase: AN232_20495.
D-Glycerate <=> 2-Phospho-D-glycerate. D-Glycerate + ATP <=> 2-Phospho-D-glycerate + ADP (R08572, EC 2.7.1.165). Catalysed by glycerate 2-kinase: garK (AN232_07640), AN232_09495, glxK (AN232_23715).
2-Phosphoglycolate <=> Glycolate. 2-Phosphoglycolate + H2O <=> Glycolate + Orthophosphate (R01334, EC 3.1.3.18). Catalysed by phosphoglycolate phosphatase: AN232_06285.
Hydroxypyruvate <=> D-Glycerate. D-Glycerate + NADP+ <=> Hydroxypyruvate + NADPH + H+ (R01392, EC 1.1.1.79, 1.1.1.81). Catalysed by glyoxylate/hydroxypyruvate/2-ketogluconate reductase: AN232_05415; glyoxylate/hydroxypyruvate reductase: AN232_20495.
Uridine <=> alpha-D-Ribose 1-phosphate. Uridine + Orthophosphate <=> Uracil + alpha-D-Ribose 1-phosphate (R01876, EC 2.4.2.2, 2.4.2.3). Catalysed by uridine phosphorylase: AN232_03875, AN232_04120; purine/pyrimidine-nucleoside phosphorylase: AN232_24440.
D-Ribulose 1-phosphate <=> Glycerone phosphate. D-Ribulose 1-phosphate <=> Glycerone phosphate + Glycolaldehyde (R12696, EC 4.1.2.17). Catalysed by L-fuculose-phosphate aldolase: fucA (AN232_09420).
Xylitol <=> D-Xylulose. Xylitol + NAD+ <=> D-Xylulose + NADH + H+ (R01896, EC 1.1.1.14). Catalysed by L-iditol 2-dehydrogenase: AN232_19515.
D-Xylulose <=> D-Xylulose 5-phosphate. ATP + D-Xylulose <=> ADP + D-Xylulose 5-phosphate (R01639, EC 2.7.1.17). Catalysed by xylulokinase: AN232_05365.
5-Carboxy-2-pentenoyl-CoA <=> (3S)-3-Hydroxyadipyl-CoA. 5-Carboxy-2-pentenoyl-CoA + H2O <=> (3S)-3-Hydroxyadipyl-CoA (R06942, EC 4.2.1.17). Catalysed by 3-hydroxyacyl-CoA dehydrogenase / enoyl-CoA hydratase / 3-hydroxybutyryl-CoA epimerase: fadJ; 3-hydroxyacyl-CoA dehydrogenase / enoyl-CoA hydratase / 3-hydroxybutyryl-CoA epimerase / enoyl-CoA isomerase: fadB.
(3S)-3-Hydroxyadipyl-CoA <=> 3-Oxoadipyl-CoA. (3S)-3-Hydroxyadipyl-CoA + NAD+ <=> 3-Oxoadipyl-CoA + NADH + H+ (R06941, EC 1.1.1.157, 1.1.1.35). Catalysed by 3-hydroxybutyryl-CoA dehydrogenase: AN232_17930; 3-hydroxyacyl-CoA dehydrogenase / enoyl-CoA hydratase / 3-hydroxybutyryl-CoA epimerase: fadJ; 3-hydroxyacyl-CoA dehydrogenase / enoyl-CoA hydratase / 3-hydroxybutyryl-CoA epimerase / enoyl-CoA isomerase: fadB.
3-Oxoadipyl-CoA <=> Succinyl-CoA. Succinyl-CoA + Acetyl-CoA <=> CoA + 3-Oxoadipyl-CoA (R00829, EC 2.3.1.16). Catalysed by acetyl-CoA acyltransferase: fadA, fadI.
3,4-Dihydroxy-L-phenylalanine <=> 4,5-seco-Dopa. 3,4-Dihydroxy-L-phenylalanine + Oxygen <=> 4,5-seco-Dopa (R08836, EC 1.13.11.-). Catalysed by 4,5-DOPA dioxygenase extradiol: AN232_08100.
Coproporphyrin III <=> Fe-coproporphyrin III. Fe-coproporphyrin III + 2 H+ <=> Coproporphyrin III + Fe2+ (R11329, EC 4.99.1.9). Catalysed by protoporphyrin/coproporphyrin ferrochelatase: AN232_23895.
L-Leucine <=> 4-Methyl-2-oxopentanoate. L-Leucine + 2-Oxoglutarate <=> 4-Methyl-2-oxopentanoate + L-Glutamate (R01090, EC 2.6.1.42). Catalysed by branched-chain amino acid aminotransferase: AN232_04165.
Oxaloacetate <=> L-Aspartate. L-Aspartate + 2-Oxoglutarate <=> Oxaloacetate + L-Glutamate (R00355, EC 2.6.1.1). Catalysed by aspartate aminotransferase: AN232_21760.
Pyruvate <=> L-Alanine. L-Alanine + 2-Oxoglutarate <=> Pyruvate + L-Glutamate (R00258, EC 2.6.1.2). Catalysed by alanine-synthesizing transaminase: AN232_12365.
N-Acetyl-L-citrulline <=> L-Citrulline. N-Acetyl-L-citrulline + H2O <=> Acetate + L-Citrulline (R09107, EC 3.5.1.16). Catalysed by acetylornithine deacetylase: AN232_03175.
Indoleglycerol phosphate <=> Indole. Indoleglycerol phosphate <=> Indole + D-Glyceraldehyde 3-phosphate (R02340, EC 4.2.1.20). Catalysed by tryptophan synthase alpha chain: AN232_16885; tryptophan synthase beta chain: trpB.
Acetate <=> Acetyl-CoA. ATP + Acetate + CoA <=> AMP + Diphosphate + Acetyl-CoA (R00235, EC 6.2.1.1). Catalysed by acetyl-CoA synthetase: acs (AN232_02480).
CO2 <=> Formate. CO2 + Hydrogen <=> Formate (R12754, EC 1.17.98.5). Catalysed by formate dehydrogenase (hydrogenase) / hydrogen-dependent carbon dioxide reductase: AN232_02430, AN232_19650.
5,10-Methylenetetrahydrofolate <=> 5-Methyltetrahydrofolate. 5-Methyltetrahydrofolate + NAD+ <=> 5,10-Methylenetetrahydrofolate + NADH + H+ (R07168, EC 1.5.1.54). Catalysed by methylenetetrahydrofolate reductase (NADH): metF (AN232_03215).
Thiamin monophosphate <=> Thiamine. Thiamin monophosphate + H2O <=> Thiamine + Orthophosphate (R02135, EC 3.1.3.1, 3.1.3.100). Catalysed by alkaline phosphatase: AN232_24480; ribosome biogenesis GTPase / thiamine phosphate phosphatase: AN232_01720.
UDP-N-acetyl-alpha-D-glucosamine <=> UDP-2-acetamido-4-dehydro-2,6-dideoxyglucose. UDP-N-acetyl-alpha-D-glucosamine <=> UDP-2-acetamido-4-dehydro-2,6-dideoxyglucose + H2O (R10266, EC 4.2.1.135). Catalysed by UDP-N-acetylglucosamine 4,6-dehydratase: AN232_13760.
Uracil <=> 5,6-Dihydrouracil. 5,6-Dihydrouracil + NAD+ <=> Uracil + NADH + H+ (R00977, EC 1.3.1.1). Catalysed by dihydropyrimidine dehydrogenase (NAD+) subunit PreT: AN232_13090; dihydropyrimidine dehydrogenase (NAD+) subunit PreA: AN232_13085.
Thymine <=> (R)-5,6-Dihydrothymine. (R)-5,6-Dihydrothymine + NAD+ <=> Thymine + NADH + H+ (R11026, EC 1.3.1.1). Catalysed by dihydropyrimidine dehydrogenase (NAD+) subunit PreT: AN232_13090; dihydropyrimidine dehydrogenase (NAD+) subunit PreA: AN232_13085.
5-Hydroxyisourate <=> 5-Hydroxy-2-oxo-4-ureido-2,5-dihydro-1H-imidazole-5-carboxylate. 5-Hydroxyisourate + H2O <=> 5-Hydroxy-2-oxo-4-ureido-2,5-dihydro-1H-imidazole-5-carboxylate (R06601, EC 3.5.2.17). Catalysed by 5-hydroxyisourate hydrolase: uraH (AN232_26655).
(S)-Allantoin <=> Allantoate. (S)-Allantoin + H2O <=> Allantoate (R02425, EC 3.5.2.5). Catalysed by allantoinase: AN232_23725.
L-Threonine <=> 2-Oxobutanoate. L-Threonine <=> 2-Oxobutanoate + Ammonia (R00996, EC 4.3.1.19). Catalysed by threonine dehydratase: ilvA (AN232_04155).
7,8-Dihydroneopterin 3'-triphosphate <=> 6-Pyruvoyltetrahydropterin. 7,8-Dihydroneopterin 3'-triphosphate <=> 6-Pyruvoyltetrahydropterin + Triphosphate (R04286, EC 4.2.3.12). Catalysed by 6-pyruvoyltetrahydropterin/6-carboxytetrahydropterin synthase: queD.
N-Acetyl-D-mannosamine <=> N-Acetyl-D-mannosamine 6-phosphate. ATP + N-Acetyl-D-mannosamine <=> ADP + N-Acetyl-D-mannosamine 6-phosphate (R02705, EC 2.7.1.60). Catalysed by N-acylmannosamine kinase: AN232_07140.
Ammonia <=> L-Glutamine. ATP + L-Glutamate + Ammonia <=> ADP + Orthophosphate + L-Glutamine (R00253, EC 6.3.1.2). Catalysed by glutamine synthetase: glnA (AN232_03680).
(2R)-3-Sulfolactate <=> 3-Sulfopyruvate. (2R)-3-Sulfolactate + NAD+ <=> 3-Sulfopyruvate + NADH + H+ (R07136, EC 1.1.1.37). Catalysed by malate dehydrogenase: AN232_07065.
L-Aspartate 4-semialdehyde <=> L-2,4-Diaminobutanoate. L-Glutamate + L-Aspartate 4-semialdehyde <=> 2-Oxoglutarate + L-2,4-Diaminobutanoate (R06977, EC 2.6.1.76). Catalysed by diaminobutyrate-2-oxoglutarate transaminase: AN232_16585.
4-Maleylacetoacetate <=> 4-Fumarylacetoacetate (R03181, EC 5.2.1.2). Catalysed by maleylacetoacetate isomerase: maiA (AN232_13140).
3-Oxopropanoate <=> Acetyl-CoA. 3-Oxopropanoate + CoA + NAD+ <=> Acetyl-CoA + CO2 + NADH + H+ (R00705, EC 1.2.1.18, 1.2.1.27). Catalysed by malonate-semialdehyde dehydrogenase (acetylating) / methylmalonate-semialdehyde dehydrogenase: mmsA (AN232_01340).
3-Oxopropanoate <=> Acetyl-CoA. 3-Oxopropanoate + CoA + NADP+ <=> Acetyl-CoA + CO2 + NADPH + H+ (R00706, EC 1.2.1.18). Catalysed by malonate-semialdehyde dehydrogenase (acetylating) / methylmalonate-semialdehyde dehydrogenase: mmsA.
O-Phospho-L-homoserine <=> L-Threonine. O-Phospho-L-homoserine + H2O <=> L-Threonine + Orthophosphate (R01466, EC 4.2.3.1). Catalysed by threonine synthase: AN232_00155.
Reduced FMN <=> FMN. Reduced FMN + NAD+ <=> FMN + NADH + H+ (R05705, EC 1.5.1.41). Catalysed by NAD(P)H-flavin reductase: AN232_03820.
Acetoacetate <=> (R)-3-Hydroxybutanoate. (R)-3-Hydroxybutanoate + NAD+ <=> Acetoacetate + NADH + H+ (R01361, EC 1.1.1.30). Catalysed by 3-hydroxybutyrate dehydrogenase: AN232_17920.
1-Dephospho-KDO2-lipid A <=> 1-PEtN-KDO2-lipid A. Phosphatidylethanolamine + 1-Dephospho-KDO2-lipid A <=> Diacylglycerol + 1-PEtN-KDO2-lipid A (R12202, EC 2.7.8.43). Catalysed by lipid A ethanolaminephosphotransferase: AN232_02250.
L-Serine <=> Pyruvate. L-Serine <=> Pyruvate + Ammonia (R00220, EC 4.3.1.17, 4.3.1.19). Catalysed by L-serine dehydratase: AN232_07680, AN232_09435, AN232_16220; threonine dehydratase: ilvA.
8-Amino-7-(carboxyamino)nonanoate <=> Dethiobiotin. 8-Amino-7-(carboxyamino)nonanoate + ATP <=> Dethiobiotin + ADP + Orthophosphate (R12934, EC 6.3.3.3). Catalysed by dethiobiotin synthetase: AN232_18290, AN232_22445.
Decaprenol phosphate + UDP-N-acetyl-D-glucosamine <=> GlcNAc-pyrophosphoryldecaprenol. UDP-N-acetyl-D-glucosamine + Decaprenol phosphate <=> UMP + GlcNAc-pyrophosphoryldecaprenol (R12075, EC 2.7.8.35). Catalysed by UDP-GlcNAc:undecaprenyl-phosphate/decaprenyl-phosphate GlcNAc-1-phosphate transferase: AN232_04080.
S-Adenosyl-L-methionine <=> S-Adenosyl-L-homocysteine. S-Adenosyl-L-methionine + DNA cytosine <=> S-Adenosyl-L-homocysteine + 5-Methylcytosine in DNA (R04858, EC 2.1.1.37). Catalysed by DNA (cytosine-5)-methyltransferase 1: AN232_13305, AN232_14470, AN232_26605, AN232_28695.
1D-myo-Inositol 3-phosphate <=> myo-Inositol. 1D-myo-Inositol 3-phosphate + H2O <=> myo-Inositol + Orthophosphate (R01187, EC 3.1.3.25). Catalysed by myo-inositol-1(or 4)-monophosphatase: AN232_10935.
Glycerone <=> Glycerone phosphate. ATP + Glycerone <=> ADP + Glycerone phosphate (R01011, EC 2.7.1.29). Catalysed by glycerone kinase: dhaK (AN232_07845).
6-Phospho-D-gluconate <=> 2-Dehydro-3-deoxy-6-phospho-D-gluconate. 6-Phospho-D-gluconate <=> 2-Dehydro-3-deoxy-6-phospho-D-gluconate + H2O (R02036, EC 4.2.1.12). Catalysed by phosphogluconate dehydratase: edd (AN232_15355).
(S)-Malate <=> Pyruvate + CO2. (S)-Malate + NADP+ <=> Pyruvate + CO2 + NADPH + H+ (R00216, EC 1.1.1.40). Catalysed by malate dehydrogenase (oxaloacetate-decarboxylating)(NADP+): AN232_11405.
sn-Glycerol 3-phosphate <=> 1-Acyl-sn-glycerol 3-phosphate. sn-Glycerol 3-phosphate + Acyl-CoA <=> 1-Acyl-sn-glycerol 3-phosphate + CoA (R00851, EC 2.3.1.15). Catalysed by glycerol-3-phosphate O-acyltransferase: AN232_02640.
1-Acyl-sn-glycerol 3-phosphate <=> Phosphatidate. Phosphatidate + CoA <=> 1-Acyl-sn-glycerol 3-phosphate + Acyl-CoA (R02241, EC 2.3.1.51). Catalysed by 1-acyl-sn-glycerol-3-phosphate acyltransferase: AN232_08180.
(S)-1-Pyrroline-5-carboxylate <=> L-Proline. L-Proline + NAD+ <=> (S)-1-Pyrroline-5-carboxylate + NADH + H+ (R01248, EC 1.5.1.2). Catalysed by pyrroline-5-carboxylate reductase: AN232_24465.
1,6-Anhydro-N-acetyl-beta-muramate <=> N-Acetylmuramic acid 6-phosphate. ATP + 1,6-Anhydro-N-acetyl-beta-muramate + H2O <=> ADP + N-Acetylmuramic acid 6-phosphate (R12755, EC 2.7.1.170). Catalysed by anhydro-N-acetylmuramic acid kinase: AN232_18605.
Prephenate <=> L-Arogenate. Oxaloacetate + L-Arogenate <=> L-Aspartate + Prephenate (R01731, EC 2.6.1.57). Catalysed by aromatic-amino-acid transaminase: AN232_02580.
alpha-D-Glucose 6-phosphate <=> D-Glucose 1-phosphate. D-Glucose 1-phosphate <=> alpha-D-Glucose 6-phosphate (R00959, EC 5.4.2.2). Catalysed by phosphoglucomutase: AN232_22905.
Pectin <=> Pectate. Pectin + n H2O <=> n Methanol + Pectate (R02362, EC 3.1.1.11). Catalysed by pectinesterase: AN232_22500.
Choline phosphate <=> CDP-choline. CTP + Choline phosphate <=> Diphosphate + CDP-choline (R01890, EC 2.7.7.15). Catalysed by choline-phosphate cytidylyltransferase: AN232_25210.
L-Ornithine <=> D-Ornithine (R00672, EC 5.1.1.10). Catalysed by amino-acid racemase: AN232_09185.
L-Arogenate <=> L-Phenylalanine. L-Arogenate <=> L-Phenylalanine + H2O + CO2 (R00691, EC 4.2.1.51). Catalysed by chorismate mutase / prephenate dehydratase: pheA.
N-Acetyl-D-glucosamine <=> N-Acetyl-D-glucosamine 6-phosphate. ATP + N-Acetyl-D-glucosamine <=> ADP + N-Acetyl-D-glucosamine 6-phosphate (R01201, EC 2.7.1.59). Catalysed by N-acetylglucosamine kinase: AN232_19965.
Betaine aldehyde <=> Betaine. Betaine aldehyde + NAD+ + H2O <=> Betaine + NADH + 2 H+ (R02565, EC 1.2.1.8). Catalysed by betaine-aldehyde dehydrogenase: AN232_18850.
Betaine aldehyde <=> Betaine. Betaine aldehyde + NADP+ + H2O <=> Betaine + NADPH + 2 H+ (R02566, EC 1.2.1.8). Catalysed by betaine-aldehyde dehydrogenase: AN232_18850.
UDP-glucuronate <=> UDP-D-galacturonate (R01385, EC 5.1.3.6). Catalysed by UDP-glucuronate 4-epimerase: AN232_13785.
Hexadecanoic acid <=> Palmitoyl-CoA. ATP + Hexadecanoic acid + CoA <=> AMP + Palmitoyl-CoA + Diphosphate (R01280, EC 6.2.1.3). Catalysed by long-chain-fatty-acid---CoA ligase: AN232_16310, AN232_19895.
Ubiquinone + NADH + H+ => Ubiquinol + NAD+. Ubiquinone + NADH + H+ + 4 H+ <=> Ubiquinol + NAD+ + 4 H+ (R11945, EC 7.1.1.2). Catalysed by NADH-quinone oxidoreductase subunit A: nuoA (AN232_12375); NADH-quinone oxidoreductase subunit B: AN232_12380; NADH-quinone oxidoreductase subunit E: AN232_12390; NADH-quinone oxidoreductase subunit F: AN232_12395; NADH-quinone oxidoreductase subunit G: AN232_12400; NADH-quinone oxidoreductase subunit H: AN232_12405; NADH-quinone oxidoreductase subunit I: AN232_12410; NADH-quinone oxidoreductase subunit J: AN232_12415; NADH-quinone oxidoreductase subunit K: AN232_12420; NADH-quinone oxidoreductase subunit L: AN232_12425; NADH-quinone oxidoreductase subunit M: AN232_12430; NADH-quinone oxidoreductase subunit N: AN232_12435; NADH-quinone oxidoreductase subunit C/D: AN232_12385.
D-Ribose 5-phosphate <=> 5-Phospho-alpha-D-ribose 1-diphosphate. ATP + D-Ribose 5-phosphate <=> AMP + 5-Phospho-alpha-D-ribose 1-diphosphate (R01049, EC 2.7.6.1). Catalysed by ribose-phosphate pyrophosphokinase: AN232_06395, AN232_16600.
2-Oxoadipate <=> Glutaryl-CoA. 2-Oxoadipate + CoA + NAD+ <=> Glutaryl-CoA + CO2 + NADH + H+ (R01933, EC 1.2.1.-). Catalysed by dihydrolipoyl dehydrogenase: lpdA; 2-oxoglutarate dehydrogenase E2 component (dihydrolipoamide succinyltransferase): AN232_22765.
Malonyl-[acyl-carrier protein] + Hexadecanoyl-[acp] <=> 3-Oxostearoyl-[acp]. Hexadecanoyl-[acp] + Malonyl-[acyl-carrier protein] <=> 3-Oxostearoyl-[acp] + Acyl-carrier protein + CO2 (R07762, EC 2.3.1.179, 2.3.1.41). Catalysed by 3-oxoacyl-[acyl-carrier-protein] synthase I: AN232_12195; 3-oxoacyl-[acyl-carrier-protein] synthase II: AN232_20175.
3-Oxostearoyl-[acp] <=> (3R)-3-Hydroxyoctadecanoyl-[acyl-carrier protein]. 3-Oxostearoyl-[acp] + NADPH + H+ <=> (3R)-3-Hydroxyoctadecanoyl-[acyl-carrier protein] + NADP+ (R07763, EC 1.1.1.100). Catalysed by 3-oxoacyl-[acyl-carrier protein] reductase: AN232_20185, AN232_22070.
(3R)-3-Hydroxyoctadecanoyl-[acyl-carrier protein] <=> (2E)-Octadecenoyl-[acp]. (3R)-3-Hydroxyoctadecanoyl-[acyl-carrier protein] <=> (2E)-Octadecenoyl-[acp] + H2O (R07764, EC 2.3.1.-, 4.2.1.-). Catalysed by 3-hydroxyacyl-[acyl-carrier-protein] dehydratase: fabZ.
(2E)-Octadecenoyl-[acp] <=> Octadecanoyl-[acyl-carrier protein]. (2E)-Octadecenoyl-[acp] + NADH + H+ <=> Octadecanoyl-[acyl-carrier protein] + NAD+ (R07765, EC 1.3.1.9). Catalysed by enoyl-[acyl-carrier protein] reductase I: fabI.
Octanoic acid <=> [Lipoyl-carrier protein E2]-N6-octanoyl-L-lysine. ATP + Octanoic acid + Lipoyl-carrier protein E2 <=> [Lipoyl-carrier protein E2]-N6-octanoyl-L-lysine + AMP + Diphosphate (R12429, EC 6.3.1.20). Catalysed by lipoate---protein ligase: lplA (AN232_00265).
